Cell Envelope Biosynthesis, LPS Biosynthesis in Pseudomonas putida KT2440
Subsystem of KT2440-Final (SBRG/Pseudomonas_putida_GEMs), a genome-scale metabolic model of Pseudomonas putida KT2440. It holds 14 reactions and 7 genes.
The model file names no subsystems; reactions are grouped by the subsystem or pathway that their identifiers have in BiGG, VMH, KEGG or MetaCyc, so a group may be only a fragment of its pathway.

- Heptosyl heptosyl kdo2 lipidA from pseudomonas + UDPgalactose => Galactosyl heptosyl heptosyl kdo2 lipidA + H+ + UDP in the cytosol. galactosyltransferase LPS core synthesis galactosyl 1 3Hep1 heptosyl 1 3 heptosyl 1 5 kdo2 lipidA, encoded by waaG.
- Galactosyl heptosyl heptosyl kdo2 lipidA + UDPglucose => Glucosyl 1 4 galactosyl 1 3 heptosyl 1 3 heptosyl 1 5 kdo2 lipidA + H+ + UDP in the cytosol. glucosyltransferase LPS core synthesis glycosyl 1 4 galactosyl 1 3Hep1 heptosyl 1 3 heptosyl 1 5 kdo2 lipidA, encoded by PP_4943.
- ATP + Heptosyl heptosyl kdo2 lipidA from pseudomonas => ADP + H+ + Heptosyl 1 3 phospho 4 heptosyl 1 5 kdo2 lipidA in the cytosol. LPS heptose kinase I P putida LPS core synthesis, encoded by waaP.
- ATP + Heptosyl 1 3 phospho 4 heptosyl 1 5 kdo2 lipidA => ADP + H+ + Heptosyl 1 3 biphospho 2 4 heptosyl 1 5 kdo2 lipidA in the cytosol. LPS heptose kinase II Pputida LPS core synthesis, encoded by PP_0346 or PP_0345.
- Heptosyl 1 3 biphospho 2 4 heptosyl 1 5 kdo2 lipidA + Phosphatidylethanolamine (dihexadec-9enoyl, n-C16:1) => 1,2-Diacyl-sn-glycerol (dihexadec-9-enoyl, n-C16:1) + Heptosyl 1 3 ethanolaminephosphate 2 phospho 4 heptosyl 1 5 kdo2 lipidA in the cytosol. phosphoethanolamine transferase c C161, no gene assigned.
- ATP + Heptosyl 1 3 ethanolaminephosphate 2 phospho 4 heptosyl 1 5 kdo2 lipidA => ADP + H+ + Phospho 6 heptosyl 1 3 ethanolaminephosphate 2 phospho 4 heptosyl 1 5 kdo2 lipidA in the cytosol. LPS heptose kinase III Pputida LPS core synthesis, encoded by PP_0345 or PP_0346.
- Carbamoyl phosphate + Phospho 6 heptosyl 1 3 ethanolaminephosphate 2 phospho 4 heptosyl 1 5 kdo2 lipidA => H+ + Carbamyl 7 phospho 6 heptosyl 1 3 ethanolaminephosphate 2 phospho 4 heptosyl 1 5 kdo2 lipidA + Phosphate in the cytosol. LPS heptose carbamoyltransferase LPS core P putida synthesis, encoded by PP_4944.
- Carbamyl 7 phospho 6 heptosyl 1 3 ethanolaminephosphate 2 phospho 4 heptosyl 1 5 kdo2 lipidA + UDPgalactose => Galactosyl 1 3 LPS inner core kt + H+ + UDP in the cytosol. galactosyltransferase LPS core synthesis galactosyl 1 3Hep1 heptosyl 1 3 heptosyl 1 5 kdo2 lipidA, encoded by waaG.
- Galactosyl 1 3 LPS inner core kt + UDPglucose => Glucosyl 1 4 galactosyl 1 3 LPS iner core kt + H+ + UDP in the cytosol. glucosyltransferase LPS core synthesis glycosyl 1 4 galactosyl 1 3Hep1 heptosyl 1 3 heptosyl 1 5 kdo2 lipidA, encoded by PP_4943.
- L-Alanyl-tRNA(Ala) + Glucosyl 1 4 galactosyl 1 3 LPS iner core kt => Glucosyl 1 4 alanyl 2 galactosyl 1 3Hep1 heptosyl 1 3 heptosyl 1 5 kdo2 lipidA + TRNA(Ala) in the cytosol. LPS alanyltransferase LPS core Pputida synthesis, no gene assigned.
- Glucosyl 1 4 alanyl 2 galactosyl 1 3Hep1 heptosyl 1 3 heptosyl 1 5 kdo2 lipidA + UDPglucose => Glucosyl 1 3 glucosyl 1 4 alanyl 2 galactosyl 1 3Hep1 heptosyl 1 3 heptosyl 1 5 kdo2 lipidA + H+ + UDP in the cytosol. glycosyltransferase III LPS core synthesis glucosyl 1 3 glucosyl 1 4 alanyl 2 galactosyl 1 3Hep1 heptosyl 1 3 heptosyl 1 5 kdo2 lipidA, no gene assigned.
- Glucosyl 1 3 glucosyl 1 4 alanyl 2 galactosyl 1 3Hep1 heptosyl 1 3 heptosyl 1 5 kdo2 lipidA + UDPglucose => H+ + Lipopolysaccharide core Pputida + UDP in the cytosol. glycosyltransferase IV LPS core synthesis glucosyl 1 6 glucosyl 1 3 glucosyl 1 4 alanyl 2 galactosyl 1 3Hep1 heptosyl 1 3 heptosyl 1 5 kdo2 lipidA, no gene assigned.
- ATP [cytosol] + H2O [cytosol] + Lipopolysaccharide core Pputida [cytosol] => ADP [cytosol] + H+ [cytosol] + Lipopolysaccharide core Pputida [periplasm] + Phosphate [cytosol]. core oligosaccharide lipid A transport via ABC system periplasm, encoded by msbA.
- Heptosyl 1 3 biphospho 2 4 heptosyl 1 5 kdo2 lipidA + Phosphatidylethanolamine (dioctadec-11-enoyl, n-C18:1) => 1,2-Diacyl-sn-glycerol (dioctadec-11-enoyl, n-C18:1) + Heptosyl 1 3 ethanolaminephosphate 2 phospho 4 heptosyl 1 5 kdo2 lipidA in the cytosol. phosphoethanolamine transferase c C181, no gene assigned.

Genes: msbA, waaG, PP_4943, PP_4944, waaP, PP_0346, PP_0345